Lactobacillus rhamnosus 51B (Tjmoutinho/Lactobacillus): Galactose metabolism
Organism: Lacticaseibacillus rhamnosus
16 reactions and 25 genes.
The model file names no subsystems; reactions are grouped by the subsystem or pathway that their identifiers have in BiGG, VMH, KEGG or MetaCyc, so a group may be only a fragment of its pathway.

reaction | equation | compartment | EC | gene rule | PMID
UDPglucose 4-epimerase | UDP-glucose ⇌ UDP-galactose | cytosol | 5.1.3.2 | 1408180_._3_._peg_._1018 or 1408180_._3_._peg_._1945 | -
UDP-D-galactopyranose furanomutase | UDP-galactose ⇌ UDP-D-galacto-1,4-furanose | cytosol | 5.4.99.9 | 1408180_._3_._peg_._1977 | -
UTP:alpha-D-galactose-1-phosphate uridylyltransferase | UTP + D-Galactose 1-phosphate ⇌ PPi + UDP-galactose | cytosol | 2.7.7.10 | 1408180_._3_._peg_._1019 | -
a-galactosidase (stachyose) | H2O + Stachyose → Galactose + Melitose | cytosol | 3.2.1.22 | 1408180_._3_._peg_._1410 or 1408180_._3_._peg_._173 or 1408180_._3_._peg_._2021 | -
melibiose galactohydrolase | H2O + Melibiose ⇌ D-Glucose + Galactose | cytosol | 3.2.1.22 | 1408180_._3_._peg_._1410 or 1408180_._3_._peg_._173 or 1408180_._3_._peg_._2021 | -
ATP:D-galactose 1-phosphotransferase | ATP + Galactose ⇌ ADP + H+ + D-Galactose 1-phosphate | cytosol | 2.7.1.6 | 1408180_._3_._peg_._1017 | -
Raffinose galactohydrolase | H2O + Melitose → Sucrose + Galactose | cytosol | 3.2.1.22 | 1408180_._3_._peg_._1410 or 1408180_._3_._peg_._173 or 1408180_._3_._peg_._2021 | -
sucrose glucohydrolase | H2O + Sucrose → D-Glucose + D-Fructose | cytosol | 3.2.1.10, 3.2.1.20, 3.2.1.48 | (1408180_._3_._peg_._1430 or 1408180_._3_._peg_._808 or 1408180_._3_._peg_._809) or 1408180_._3_._peg_._1816 or (1408180_._3_._peg_._1355 or 1408180_._3_._peg_._2740) | -
Lactose 6-phosphate 6-phosphogalactohydrolase | H2O + Lactose-6-phosphate → beta-D-Glucose + 6-Phospho-D-galactose | cytosol | 3.2.1.85 | 1408180_._3_._peg_._1015 or 1408180_._3_._peg_._2891 | -
D-Galactose 6-phosphate ketol-isomerase | 6-Phospho-D-galactose ⇌ D-Tagatose 6-phosphate | cytosol | 5.3.1.26 | 1408180_._3_._peg_._1033 or 1408180_._3_._peg_._1032 | -
UTP:D-Tagatose 6-phosphate 1-phosphotransferase | UTP + D-Tagatose 6-phosphate ⇌ UDP + H+ + D-Tagatose 1,6-biphosphate | cytosol | 2.7.1.11 | 1408180_._3_._peg_._346 | -
CTP:D-Tagatose 6-phosphate 1-phosphotransferase | CTP + D-Tagatose 6-phosphate ⇌ H+ + CDP + D-Tagatose 1,6-biphosphate | cytosol | 2.7.1.11 | 1408180_._3_._peg_._346 | -
ATP:D-tagatose-6-phosphate 1-phosphotransferase | ATP + D-Tagatose 6-phosphate ⇌ ADP + H+ + D-Tagatose 1,6-biphosphate | cytosol | 2.7.1.11, 2.7.1.144, 2.7.1.56 | ((1408180_._3_._peg_._1030 or 1408180_._3_._peg_._1458) and 1408180_._3_._peg_._485) or 1408180_._3_._peg_._499 or 1408180_._3_._peg_._346 or 1408180_._3_._peg_._1017 | -
ITP:D-Tagatose 6-phosphate 1-phosphotransferase | ITP + D-Tagatose 6-phosphate ⇌ H+ + IDP + D-Tagatose 1,6-biphosphate | cytosol | 2.7.1.11 | 1408180_._3_._peg_._346 | -
D-tagatose 1,6-bisphosphate D-glyceraldehyde-3-phosphate-lyase (glycerone-phosphate-forming) | D-Tagatose 1,6-biphosphate ⇌ Glycerone-phosphate + Glyceraldehyde3-phosphate | cytosol | 4.1.2.40 | 1408180_._3_._peg_._1031 or 1408180_._3_._peg_._1530 | -
rxn03838 | H2O + Manninotriose → Galactose + Melibiose | cytosol | 3.2.1.22 | 1408180_._3_._peg_._1410 or 1408180_._3_._peg_._173 or 1408180_._3_._peg_._2021 | -